iSFV_1184 (pascalaldo/bigg_models_data), a genome-scale metabolic model of an organism or community that the file does not name: subsystems with one or two reactions

- H+ [periplasm] + Salmochelin-S4-Fe-III [extracellular space] => Salmochelin-S4-Fe-III [periplasm] + H+ [cytosol]. Salmochelin S4 Fe III transport via ton system extracellular, encoded by (SFV_0529 or SFV_2230) and (SFV_1266 and SFV_3056 and SFV_3057).
Subsystem: Transport Outer Membrane

- Urocanate + H2O => 4-Imidazolone-5-propanoate in the cytosol. urocanate hydratase, no gene assigned. Closed in the default model.
Subsystem: Histidine metabolism

- alpha-D-Ribose 5-phosphate + Uracil + 2 H+ => H2O + Pseudouridine 5-phosphate in the cytosol. Pseudouridylate synthase, encoded by SFV_2658.
Subsystem: Translation

- H+ + 2-Oxoglutarate + L-Glutamine + NADPH => 2 L-Glutamate + NADP+ in the cytosol. glutamate synthase NADPH (EC 1.4.1.13), encoded by SFV_3242 and SFV_3243.
Subsystem: Glutamate metabolism

- 2-Oxohept-3-ene-1,7-dioate + H2O => 2,4-Dihydroxyhept-2-enedioate in the cytosol. 2-oxo-hept-3-ene-1,7-dioate hydratase (EC 4.2.1.-), encoded by SFV_4380.
Subsystem: Tyrosine metabolism

- 2-Oxoglutarate + L-Tryptophan <=> Indolepyruvate + L-Glutamate in the cytosol. tryptophan transaminase (EC 2.6.1.27), encoded by SFV_4159.
Subsystem: Tryptophan metabolism

- NAD+ + 2 H2O + Piperideine => 5-Aminopentanoate + H+ + NADH in the cytosol. Piperideine dehydrogenase (EC 1.5.1), encoded by SFV_3165.
- CoA + Glutarate + ATP => Phosphate + ADP + Glutaryl-CoA in the cytosol. glutaryl-CoA synthetase (EC 6.2.1.6), encoded by SFV_0607.
Subsystem: Lysine Metabolism

- 3-Oxoadipyl-CoA + CoA => Acetyl-CoA + Succinyl-CoA in the cytosol. 3-oxoadipyl-CoA thiolase (EC 2.3.1.16, 2.3.1.174), encoded by SFV_2922.
Subsystem: Benzoate degradation

- dAMP + ATP <=> ADP + dADP in the cytosol. adenylate kinase, encoded by SFV_0447.
Subsystem: purine metabolism

- Penicillin G [extracellular space] <=> Penicillin G [periplasm]. Penicillin transport via outer membrane porin, encoded by SFV_0289 or SFV_0931 or ompN or SFV_2290.
- 6 Aminopenicillanic acid [extracellular space] <=> 6 Aminopenicillanic acid [periplasm]. 6 aminopenicillanic acid transport via outer membrane porin, encoded by SFV_0289 or SFV_0931 or ompN or SFV_2290.
Subsystem: penicillin breakdown

- periplasmic lipid A binding protein + 1' Phosphoethanolamin lipidIVa => 1' Phosphoethanolamin lipidIVa in the periplasm. phosphoethanolamine lipid IVa transport via vector periplasm to extracellular, encoded by (SFV_3231 and SFV_4232 and SFV_4231) or (SFV_3231 and SFV_4232 and SFV_4231 and SFV_3229).
- 1' Phosphoethanolamin lipidIVa [periplasm] => periplasmic lipid A binding protein [periplasm] + 1' Phosphoethanolamin lipidIVa [extracellular space]. phosphoethanolamine lipid IVa transport via vector periplasm to extracellular, encoded by SFV_0048 and SFV_0685.
Subsystem: Lipopolysaccharide Biosynthesis Recycling

- Raffinose + H2O => D-Fructose + Melibiose in the periplasm. raffinose hydrolase (EC 3.2.1.26), encoded by SFV_2422.
Subsystem: Alternate Carbon source